A KEGG organism pathway
Organism: Mycobacterium xenopi (Prokaryotes > Bacteria > Actinomycetota > Mycobacterium) (part 7 of 9)
Genes are placed on KEGG's reference pathway by orthology. The organism may not use every step.

Further reactions
- Acetaldehyde <=> Acetate. Acetaldehyde + NAD+ + H2O <=> Acetate + NADH + H+ (R00710, EC 1.2.1.3). Catalysed by aldehyde dehydrogenase (NAD+): MYXE_01740, aldA, MYXE_08380, MYXE_09000, MYXE_11100, MYXE_17470, MYXE_35880, MYXE_42410, MYXE_46410, MYXE_47590, MYXE_48100.
- Acetaldehyde <=> Acetate. Acetaldehyde + NADP+ + H2O <=> Acetate + NADPH + H+ (R00711, EC 1.2.1.-). Catalysed by aldehyde dehydrogenase: MYXE_43410.
- Methylphosphonate <=> alpha-D-Ribose 1-methylphosphonate 5-triphosphate. ATP + Methylphosphonate <=> alpha-D-Ribose 1-methylphosphonate 5-triphosphate + Adenine (R10185, EC 2.7.8.37). Catalysed by alpha-D-ribose 1-methylphosphonate 5-triphosphate synthase subunit PhnG: MYXE_07750.
- Acetyl phosphate <=> Acetate. Acetyl phosphate + H2O <=> Acetate + Orthophosphate (R00317, EC 3.6.1.7). Catalysed by acylphosphatase: acyP (MYXE_33550).
- Pyruvate <=> L-Cysteine. L-Cysteine + H2O <=> Hydrogen sulfide + Pyruvate + Ammonia (R00782, EC 4.4.1.13). Catalysed by cysteine-S-conjugate beta-lyase: MYXE_15800.
- L-Cystine <=> Thiocysteine. L-Cystine + H2O <=> Pyruvate + Ammonia + Thiocysteine (R02408, EC 4.4.1.13). Catalysed by cysteine-S-conjugate beta-lyase: MYXE_15800.
- D-Alanine <=> D-Alanyl-D-alanine. ATP + 2 D-Alanine <=> ADP + Orthophosphate + D-Alanyl-D-alanine (R01150, EC 6.3.2.4). Catalysed by D-alanine-D-alanine ligase: ddl (MYXE_33770).
- Pyruvate <=> Mercaptopyruvate. Mercaptopyruvate + Thioredoxin <=> Hydrogen sulfide + Pyruvate + Thioredoxin disulfide (R03105, EC 2.8.1.2). Catalysed by thiosulfate/3-mercaptopyruvate sulfurtransferase: cysA3 (MYXE_07440), sseB (MYXE_24310), sseA (MYXE_37370).
- Pyruvate <=> Acetate. Pyruvate + Ubiquinone + H2O <=> Acetate + Ubiquinol + CO2 (R03145, EC 1.2.5.1). Catalysed by pyruvate dehydrogenase (quinone): poxB (MYXE_03890).
- L-Cysteine + [Enzyme]-cysteine <=> [Enzyme]-S-sulfanylcysteine. [Enzyme]-cysteine + L-Cysteine <=> [Enzyme]-S-sulfanylcysteine + L-Alanine (R07460, EC 2.8.1.7). Catalysed by cysteine desulfurase: iscS (MYXE_34350).
- 3-Sulfino-L-alanine <=> Hypotaurine. 3-Sulfino-L-alanine <=> Hypotaurine + CO2 (R02466, EC 4.1.1.15). Catalysed by glutamate decarboxylase: gadB.
- Taurine <=> L-Cysteate. L-Cysteate <=> Taurine + CO2 (R01682, EC 4.1.1.15). Catalysed by glutamate decarboxylase: gadB.
- Phosphoenolpyruvate <=> Pyruvate. Nucleoside triphosphate + Pyruvate <=> NDP + Phosphoenolpyruvate (R02320, EC 2.7.1.40). Catalysed by pyruvate kinase: pyk.
- Phosphoenolpyruvate <=> Enolpyruvoyl-2-diphospho-5'-guanosine. Phosphoenolpyruvate + GTP <=> Enolpyruvoyl-2-diphospho-5'-guanosine + Diphosphate (R12646, EC 2.7.7.105). Catalysed by 2-phospho-L-lactate/phosphoenolpyruvate guanylyltransferase: cofC.
- Enolpyruvoyl-2-diphospho-5'-guanosine <=> Dehydro coenzyme F420-0. Enolpyruvoyl-2-diphospho-5'-guanosine + 7,8-Didemethyl-8-hydroxy-5-deazariboflavin <=> GMP + Dehydro coenzyme F420-0 (R12648, EC 2.7.8.28). Catalysed by LPPG:FO 2-phospho-L-lactate transferase: cofD.
- Dehydro coenzyme F420-0 <=> Coenzyme F420-0. Coenzyme F420-0 + FMN <=> Dehydro coenzyme F420-0 + Reduced FMN (R12720, EC 1.3.8.17). Catalysed by dehydro coenzyme F420 reductase / coenzyme F420-0:L-glutamate ligase / coenzyme F420-1:gamma-L-glutamate ligase: fbiB.
- Oxaloacetate <=> L-Aspartate. L-Aspartate + H2O + Oxygen <=> Oxaloacetate + Ammonia + Hydrogen peroxide (R00357, EC 1.4.3.16). Catalysed by L-aspartate oxidase: nadB.
- 2-Oxoglutarate <=> Succinyl-CoA. 2-Oxoglutarate + CoA + NAD+ <=> Succinyl-CoA + CO2 + NADH + H+ (R08549, EC 1.2.1.105). Catalysed by dihydrolipoyl dehydrogenase: lpdC; multifunctional 2-oxoglutarate metabolism enzyme: kgd.
- D-Glutamate <=> D-Glutamine. D-Glutamine + H2O <=> D-Glutamate + Ammonia (R01579, EC 3.5.1.2). Catalysed by phosphoribosylformylglycinamidine synthase subunit PurQ / glutaminase: purQ.
- (3S)-Citramalyl-CoA <=> (S)-2-Methylmalate. Succinyl-CoA + (S)-2-Methylmalate <=> Succinate + (3S)-Citramalyl-CoA (R03154, EC 2.8.3.22). Catalysed by itaconate CoA-transferase: MYXE_08730, MYXE_10790.
- Lanosterol <=> 4,4-Dimethyl-5alpha-cholesta-8,14,24-trien-3beta-ol. Lanosterol + 6 Reduced ferredoxin + 6 H+ + 3 Oxygen <=> 4,4-Dimethyl-5alpha-cholesta-8,14,24-trien-3beta-ol + Formate + 6 Oxidized ferredoxin + 4 H2O (R12323, EC 1.14.15.36). Catalysed by sterol 14alpha-demethylase: cyp51.
- Succinate semialdehyde <=> 2,4-Dihydroxyhept-2-enedioate. Succinate semialdehyde + Pyruvate <=> 2,4-Dihydroxyhept-2-enedioate (R01647, EC 4.1.2.52). Catalysed by 4-hydroxy-2-oxoheptanedioate aldolase: MYXE_08860.
- 2-Hydroxy-2,4-pentadienoate <=> 2-Hydroxy-6-oxonona-2,4-diene-1,9-dioate. 2-Hydroxy-2,4-pentadienoate + Succinate <=> 2-Hydroxy-6-oxonona-2,4-diene-1,9-dioate + H2O (R02603, EC 3.7.1.14). Catalysed by 2-hydroxy-6-oxonona-2,4-dienedioate hydrolase: MYXE_09990, MYXE_10990.
- 2-Methylpropanoyl-CoA <=> 2-Methylprop-2-enoyl-CoA. 2-Methylpropanoyl-CoA + Acceptor <=> 2-Methylprop-2-enoyl-CoA + Reduced acceptor (R02661, EC 1.3.8.5, 1.3.8.7). Catalysed by acyl-CoA dehydrogenase: MYXE_02930, MYXE_07030, MYXE_08240, acd_2, MYXE_10770, MYXE_10820, fadE13, fadE23, MYXE_35520, fadE2, MYXE_48350; short-chain 2-methylacyl-CoA dehydrogenase: MYXE_17680.
- 2-Methylprop-2-enoyl-CoA <=> (S)-3-Hydroxyisobutyryl-CoA. 2-Methylprop-2-enoyl-CoA + H2O <=> (S)-3-Hydroxyisobutyryl-CoA (R04224, EC 4.2.1.17). Catalysed by enoyl-CoA hydratase: echA8, echA14, echA12, echA17; 3-hydroxyacyl-CoA dehydrogenase / enoyl-CoA hydratase / 3-hydroxybutyryl-CoA epimerase: MYXE_11550.
- (S)-3-Hydroxyisobutyrate <=> (S)-Methylmalonate semialdehyde. (S)-3-Hydroxyisobutyrate + NAD+ <=> (S)-Methylmalonate semialdehyde + NADH + H+ (R05066, EC 1.1.1.31). Catalysed by 3-hydroxyisobutyrate dehydrogenase: mmsB (MYXE_39250).
- (S)-Methylmalonate semialdehyde <=> Propanoyl-CoA. (S)-Methylmalonate semialdehyde + CoA + NAD+ <=> Propanoyl-CoA + CO2 + NADH + H+ (R00935, EC 1.2.1.27). Catalysed by malonate-semialdehyde dehydrogenase (acetylating) / methylmalonate-semialdehyde dehydrogenase: mmsA.
- (S)-Methylmalonate semialdehyde <=> Methylmalonate. (S)-Methylmalonate semialdehyde + NAD+ + H2O <=> Methylmalonate + NADH + H+ (R03869, EC 1.2.1.3). Catalysed by aldehyde dehydrogenase (NAD+): MYXE_01740, aldA, MYXE_08380, MYXE_09000, MYXE_11100, MYXE_17470, MYXE_35880, MYXE_42410, MYXE_46410, MYXE_47590, MYXE_48100.
- (S)-Methylmalonate semialdehyde <=> L-3-Aminoisobutanoate. L-3-Aminoisobutanoate + 2-Oxoglutarate <=> (S)-Methylmalonate semialdehyde + L-Glutamate (R04188, EC 2.6.1.22). Catalysed by 4-aminobutyrate aminotransferase / (S)-3-amino-2-methylpropionate transaminase / 5-aminovalerate transaminase: gabT.
- 2-Methylpropanoyl-CoA <=> [Dihydrolipoyllysine-residue (2-methylpropanoyl)transferase] S-(2-methylpropanoyl)dihydrolipoyllysine. 2-Methylpropanoyl-CoA + Enzyme N6-(dihydrolipoyl)lysine <=> CoA + [Dihydrolipoyllysine-residue (2-methylpropanoyl)transferase] S-(2-methylpropanoyl)dihydrolipoyllysine (R02662, EC 2.3.1.168). Catalysed by 2-oxoisovalerate dehydrogenase E2 component (dihydrolipoyl transacylase): MYXE_17730.
- 2-Phenylacetamide <=> Phenylacetic acid. 2-Phenylacetamide + H2O <=> Phenylacetic acid + Ammonia (R02540, EC 3.5.1.4). Catalysed by amidase: MYXE_09750, amiB2 (MYXE_15810), amiA2 (MYXE_19060), amiC (MYXE_32820), MYXE_46020.
- L-Phenylalanine <=> 2-Phenylacetamide. L-Phenylalanine + Oxygen <=> 2-Phenylacetamide + CO2 (R00698, EC 1.11.1.21). Catalysed by catalase-peroxidase: katG2 (MYXE_24510).
- Mandelonitrile <=> Prunasin. Prunasin + H2O <=> Mandelonitrile + D-Glucose (R02558, EC 3.2.1.21). Catalysed by beta-glucosidase: bglS (MYXE_46980).
- Prunasin <=> Amygdalin. Prunasin + D-Glucose <=> Amygdalin + H2O (R02985, EC 3.2.1.21). Catalysed by beta-glucosidase: bglS.
- Quercetin <=> Isoquercitrin. Isoquercitrin + H2O <=> Quercetin + beta-D-Glucose (R13065, EC 3.2.1.21). Catalysed by beta-glucosidase: bglS.
- 4-Coumaryl alcohol <=> p-Hydroxyphenyl lignin (R04007, EC 1.11.1.21). Catalysed by catalase-peroxidase: katG2.
- Coniferyl alcohol <=> Guaiacyl lignin (R02596, EC 1.11.1.21). Catalysed by catalase-peroxidase: katG2.
- Sinapyl alcohol <=> Syringyl lignin (R03919, EC 1.11.1.21). Catalysed by catalase-peroxidase: katG2.
- Itaconate <=> Itaconyl-CoA. ATP + Itaconate + CoA <=> ADP + Orthophosphate + Itaconyl-CoA (R02404, EC 6.2.1.5). Catalysed by succinyl-CoA synthetase alpha subunit: sucD; succinyl-CoA synthetase beta subunit: sucC.
- Itaconate <=> Itaconyl-CoA. Succinyl-CoA + Itaconate <=> Succinate + Itaconyl-CoA (R02407, EC 2.8.3.-). Catalysed by itaconate CoA-transferase: MYXE_08730, MYXE_10790.
- D-Fructose 6-phosphate <=> D-Fructose 1,6-bisphosphate. Diphosphate + D-Fructose 6-phosphate <=> Orthophosphate + D-Fructose 1,6-bisphosphate (R00764, EC 2.7.1.90). Catalysed by ATP-dependent phosphofructokinase / diphosphate-dependent phosphofructokinase: pfkA.
- GTP <=> GMP. GTP + H2O <=> GMP + Diphosphate (R00426, EC 3.6.1.9). Catalysed by nucleoside triphosphate diphosphatase: mazG.
- GTP <=> Guanosine 3'-diphosphate 5'-triphosphate. ATP + GTP <=> AMP + Guanosine 3'-diphosphate 5'-triphosphate (R00429, EC 2.7.6.5). Catalysed by GTP diphosphokinase / guanosine-3',5'-bis(diphosphate) 3'-diphosphatase: relA (MYXE_29820).
- Guanosine 3'-diphosphate 5'-triphosphate <=> Guanosine 3',5'-bis(diphosphate). Guanosine 3'-diphosphate 5'-triphosphate + H2O <=> Guanosine 3',5'-bis(diphosphate) + Orthophosphate (R03409, EC 3.6.1.11, 3.6.1.40). Catalysed by exopolyphosphatase / guanosine-5'-triphosphate,3'-diphosphate pyrophosphatase: MYXE_13310, MYXE_42240.
- Guanosine 3',5'-bis(diphosphate) <=> GDP. Guanosine 3',5'-bis(diphosphate) + H2O <=> GDP + Diphosphate (R00336, EC 3.1.7.2). Catalysed by GTP diphosphokinase / guanosine-3',5'-bis(diphosphate) 3'-diphosphatase: relA.
- GDP <=> GTP. GTP + Pyruvate <=> GDP + Phosphoenolpyruvate (R00430, EC 2.7.1.40). Catalysed by pyruvate kinase: pyk.
- GTP <=> 3',5'-Cyclic GMP. GTP <=> 3',5'-Cyclic GMP + Diphosphate (R00434, EC 4.6.1.1). Catalysed by adenylate cyclase: MYXE_04340, MYXE_11250, MYXE_14120, MYXE_15830, MYXE_22350, cya (MYXE_27400), MYXE_45050.
- Guanosine <=> Guanine. Guanosine + H2O <=> Guanine + D-Ribose (R01677, EC 3.2.2.1). Catalysed by purine nucleosidase: MYXE_38400.
- Guanine <=> GMP. GMP + Diphosphate <=> Guanine + 5-Phospho-alpha-D-ribose 1-diphosphate (R01229, EC 2.4.2.8). Catalysed by hypoxanthine phosphoribosyltransferase: MYXE_04530.
- Xanthosine <=> Xanthine. Xanthosine + H2O <=> Xanthine + D-Ribose (R02143, EC 3.2.2.1). Catalysed by purine nucleosidase: MYXE_38400.
- Xanthine <=> Xanthosine 5'-phosphate. Xanthosine 5'-phosphate + Diphosphate <=> Xanthine + 5-Phospho-alpha-D-ribose 1-diphosphate (R02142, EC 2.4.2.8). Catalysed by hypoxanthine phosphoribosyltransferase: MYXE_04530.
- Xanthosine <=> Xanthine. Xanthosine + Orthophosphate <=> Xanthine + alpha-D-Ribose 1-phosphate (R02297, EC 2.4.2.1). Catalysed by purine-nucleoside phosphorylase: punA.
- dGTP <=> dGMP. dGTP + H2O <=> dGMP + Diphosphate (R01855, EC 3.6.1.-). Catalysed by XTP/dITP diphosphohydrolase: MYXE_16700.
- dGTP <=> Deoxyguanosine. dGTP + H2O <=> Deoxyguanosine + Triphosphate (R01856, EC 3.1.5.1). Catalysed by dGTPase: dgt (MYXE_19140).
- Deoxyguanosine <=> Guanine. Deoxyguanosine + Orthophosphate <=> Guanine + 2-Deoxy-D-ribose 1-phosphate (R01969, EC 2.4.2.1). Catalysed by purine-nucleoside phosphorylase: punA.
- Dihydrofolate <=> Folate. Dihydrofolate + NAD+ <=> Folate + NADH + H+ (R02235, EC 1.5.1.3). Catalysed by dihydrofolate reductase: folA.
- Folate <=> Tetrahydrofolate. Tetrahydrofolate + 2 NAD+ <=> Folate + 2 NADH + 2 H+ (R00937, EC 1.5.1.3). Catalysed by dihydrofolate reductase: folA.
- Folinic acid <=> 5,10-Methenyltetrahydrofolate. ATP + Folinic acid + H+ <=> ADP + Orthophosphate + 5,10-Methenyltetrahydrofolate (R02301, EC 6.3.3.2). Catalysed by 5-formyltetrahydrofolate cyclo-ligase: MYXE_12800.
- Tetrahydrofolate <=> 10-Formyltetrahydrofolate. L-Methionyl-tRNA + 10-Formyltetrahydrofolate <=> Tetrahydrofolate + N-Formylmethionyl-tRNA (R03940, EC 2.1.2.9). Catalysed by methionyl-tRNA formyltransferase: fmt (MYXE_29090).
- Tetrahydrofolate <=> 5,10-Methenyltetrahydrofolate. 5'-Phosphoribosylglycinamide + 5,10-Methenyltetrahydrofolate + H2O <=> 5'-Phosphoribosyl-N-formylglycinamide + Tetrahydrofolate (R04326, EC 2.1.2.2). Catalysed by phosphoribosylglycinamide formyltransferase 1: purN.
- Folate <=> Tetrahydrofolate. Tetrahydrofolate + 2 NADP+ <=> Folate + 2 NADPH + 2 H+ (R00940, EC 1.5.1.3). Catalysed by dihydrofolate reductase: folA.
- Dihydrofolate <=> Folate. Dihydrofolate + NADP+ <=> Folate + NADPH + H+ (R02236, EC 1.5.1.3). Catalysed by dihydrofolate reductase: folA.
- Methanethiol <=> Hydrogen sulfide. Methanethiol + Oxygen + H2O <=> Hydrogen sulfide + Formaldehyde + Hydrogen peroxide (R01851, EC 1.8.3.4). Catalysed by methanethiol oxidase: MYXE_41940.
- Thiosulfate <=> Sulfite. Thiosulfate + Cyanide ion <=> Sulfite + Thiocyanate (R01931, EC 2.8.1.1). Catalysed by thiosulfate/3-mercaptopyruvate sulfurtransferase: cysA3, sseB, sseA.
- Adenylyl sulfate <=> P1,P4-Bis(5'-adenosyl)tetraphosphate. Adenylyl sulfate + ATP <=> Sulfate + P1,P4-Bis(5'-adenosyl)tetraphosphate (R01618, EC 2.7.7.53). Catalysed by ATP adenylyltransferase: MYXE_30090.
- AMP <=> Adenosine. ATP + Adenosine <=> ADP + AMP (R00185, EC 2.7.1.20). Catalysed by adenosine kinase: adoK (MYXE_21460).
- Adenosine <=> Adenine. Adenosine + H2O <=> Adenine + D-Ribose (R01245, EC 3.2.2.1). Catalysed by purine nucleosidase: MYXE_38400.
- Adenosine <=> Adenine. Adenosine + Orthophosphate <=> Adenine + alpha-D-Ribose 1-phosphate (R01561, EC 2.4.2.1). Catalysed by purine-nucleoside phosphorylase: punA; purine-nucleoside/S-methyl-5'-thioadenosine phosphorylase / adenosine deaminase: MYXE_22050.
- AMP <=> Adenine. AMP + Diphosphate <=> Adenine + 5-Phospho-alpha-D-ribose 1-diphosphate (R00190, EC 2.4.2.7). Catalysed by adenine phosphoribosyltransferase: apt (MYXE_29830).
- P1,P4-Bis(5'-adenosyl)tetraphosphate <=> ADP. ADP + ATP <=> Orthophosphate + P1,P4-Bis(5'-adenosyl)tetraphosphate (R00126, EC 2.7.7.53). Catalysed by ATP adenylyltransferase: MYXE_30090.
- ATP <=> AMP. ATP + H2O <=> AMP + Diphosphate (R00087, EC 3.6.1.9). Catalysed by nucleoside triphosphate diphosphatase: mazG.
- ATP <=> 3',5'-Cyclic AMP. ATP <=> 3',5'-Cyclic AMP + Diphosphate (R00089, EC 4.6.1.1). Catalysed by adenylate cyclase: MYXE_04340, MYXE_11250, MYXE_14120, MYXE_15830, MYXE_22350, cya, MYXE_45050.
- 3',5'-Cyclic AMP <=> AMP. 3',5'-Cyclic AMP + H2O <=> AMP (R00191, EC 3.1.4.53). Catalysed by 3',5'-cyclic-AMP phosphodiesterase: cpdA (MYXE_23300).
- dATP <=> dADP. dATP + Pyruvate <=> dADP + Phosphoenolpyruvate (R01138, EC 2.7.1.40). Catalysed by pyruvate kinase: pyk.
- dADP <=> dAMP. ATP + dAMP <=> ADP + dADP (R01547, EC 2.7.4.3). Catalysed by adenylate kinase: adk.
- Deoxyadenosine <=> Deoxyinosine. Deoxyadenosine + H2O <=> Deoxyinosine + Ammonia (R02556, EC 3.5.4.4). Catalysed by adenosine deaminase: add.
- Deoxyadenosine <=> Adenine. Deoxyadenosine + Orthophosphate <=> Adenine + 2-Deoxy-D-ribose 1-phosphate (R02557, EC 2.4.2.1). Catalysed by purine-nucleoside phosphorylase: punA.
- Methanesulfonic acid <=> Sulfite. Methanesulfonic acid + Reduced FMN + Oxygen <=> FMN + Sulfite + H2O + Formaldehyde (R10206, EC 1.14.14.34, 1.14.14.5). Catalysed by FMN reductase: MYXE_10090.
- Methanethiol <=> Dimethyl sulfide. S-Adenosyl-L-methionine + Methanethiol <=> S-Adenosyl-L-homocysteine + Dimethyl sulfide (R11546, EC 2.1.1.334). Catalysed by methanethiol S-methyltransferase: MYXE_21180.
- Cob(I)yrinate a,c diamide <=> Adenosyl cobyrinate a,c diamide. Cob(I)yrinate a,c diamide + ATP <=> Adenosyl cobyrinate a,c diamide + Triphosphate (R05220, EC 2.5.1.17). Catalysed by cob(I)alamin adenosyltransferase: MYXE_16400; cob(I)alamin adenosyltransferase: cobO.
- 1-(5'-Phosphoribosyl)-5-amino-4-imidazolecarboxamide <=> 5-Amino-4-imidazolecarboxyamide. 1-(5'-Phosphoribosyl)-5-amino-4-imidazolecarboxamide + Diphosphate <=> 5-Amino-4-imidazolecarboxyamide + 5-Phospho-alpha-D-ribose 1-diphosphate (R04378, EC 2.4.2.7). Catalysed by adenine phosphoribosyltransferase: apt.
- Inosine <=> Hypoxanthine. Inosine + H2O <=> Hypoxanthine + D-Ribose (R01770, EC 3.2.2.1). Catalysed by purine nucleosidase: MYXE_38400.
- Hypoxanthine <=> Deoxyinosine. Deoxyinosine + Orthophosphate <=> Hypoxanthine + 2-Deoxy-D-ribose 1-phosphate (R02748, EC 2.4.2.1). Catalysed by purine-nucleoside phosphorylase: punA.
- IMP <=> Hypoxanthine. IMP + Diphosphate <=> Hypoxanthine + 5-Phospho-alpha-D-ribose 1-diphosphate (R01132, EC 2.4.2.8). Catalysed by hypoxanthine phosphoribosyltransferase: MYXE_04530.
- IMP <=> GMP. IMP + Ammonia + NADP+ <=> GMP + NADPH + H+ (R01134, EC 1.7.1.7). Catalysed by GMP reductase: MYXE_25680.
- Dimethylallyl diphosphate <=> tRNA containing 6-isopentenyladenosine. Dimethylallyl diphosphate + tRNA adenine <=> Diphosphate + tRNA containing 6-isopentenyladenosine (R01122, EC 2.5.1.75). Catalysed by tRNA dimethylallyltransferase: miaA (MYXE_31440).
- 3-Methyl-2-oxobutanoic acid <=> L-Valine. L-Valine + Pyruvate <=> 3-Methyl-2-oxobutanoic acid + L-Alanine (R01215, EC 2.6.1.66). Catalysed by alanine-synthesizing transaminase: aspC.
- 3-Methyl-2-oxobutanoic acid <=> [Dihydrolipoyllysine-residue (2-methylpropanoyl)transferase] S-(2-methylpropanoyl)dihydrolipoyllysine. 3-Methyl-2-oxobutanoic acid + Enzyme N6-(lipoyl)lysine <=> [Dihydrolipoyllysine-residue (2-methylpropanoyl)transferase] S-(2-methylpropanoyl)dihydrolipoyllysine + CO2 (R01701, EC 1.2.4.4). Catalysed by 2-oxoisovalerate dehydrogenase E1 component subunit alpha: pdhA; 2-oxoisovalerate dehydrogenase E1 component subunit beta: bkdB.
- 2-Oxobutanoate <=> 2-(alpha-Hydroxypropyl)thiamine diphosphate. 2-Oxobutanoate + Thiamin diphosphate <=> 2-(alpha-Hydroxypropyl)thiamine diphosphate + CO2 (R10996, EC 1.2.4.4). Catalysed by 2-oxoisovalerate dehydrogenase E1 component subunit alpha: pdhA; 2-oxoisovalerate dehydrogenase E1 component subunit beta: bkdB.
- 2-(alpha-Hydroxypropyl)thiamine diphosphate <=> Enzyme N6-(S-propyldihydrolipoyl)lysine. 2-(alpha-Hydroxypropyl)thiamine diphosphate + Enzyme N6-(lipoyl)lysine <=> Enzyme N6-(S-propyldihydrolipoyl)lysine + Thiamin diphosphate (R10997, EC 1.2.4.4). Catalysed by 2-oxoisovalerate dehydrogenase E1 component subunit alpha: pdhA; 2-oxoisovalerate dehydrogenase E1 component subunit beta: bkdB.
- (S)-3-Methyl-2-oxopentanoic acid <=> [Dihydrolipoyllysine-residue (2-methylpropanoyl)transferase] S-(2-methylbutanoyl)dihydrolipoyllysine. (S)-3-Methyl-2-oxopentanoic acid + Enzyme N6-(lipoyl)lysine <=> [Dihydrolipoyllysine-residue (2-methylpropanoyl)transferase] S-(2-methylbutanoyl)dihydrolipoyllysine + CO2 (R04225, EC 1.2.4.4). Catalysed by 2-oxoisovalerate dehydrogenase E1 component subunit alpha: pdhA; 2-oxoisovalerate dehydrogenase E1 component subunit beta: bkdB.
- (S)-2-Methylbutanoyl-CoA <=> [Dihydrolipoyllysine-residue (2-methylpropanoyl)transferase] S-(2-methylbutanoyl)dihydrolipoyllysine. (S)-2-Methylbutanoyl-CoA + Enzyme N6-(dihydrolipoyl)lysine <=> CoA + [Dihydrolipoyllysine-residue (2-methylpropanoyl)transferase] S-(2-methylbutanoyl)dihydrolipoyllysine (R03174, EC 2.3.1.168). Catalysed by 2-oxoisovalerate dehydrogenase E2 component (dihydrolipoyl transacylase): MYXE_17730.
- D-Fructose <=> D-Fructose 6-phosphate. ATP + D-Fructose <=> ADP + D-Fructose 6-phosphate (R00760, EC 2.7.1.4). Catalysed by fructokinase: MYXE_12310.
- D-Fructose 1-phosphate <=> Glycerone phosphate. D-Fructose 1-phosphate <=> Glycerone phosphate + D-Glyceraldehyde (R02568, EC 4.1.2.13). Catalysed by fructose-bisphosphate aldolase, class I: fbaB, fda; fructose-bisphosphate aldolase, class II: fba.
- alpha-D-Glucose <=> beta-D-Glucose (R01602, EC 5.1.3.3). Catalysed by aldose 1-epimerase: MYXE_44620.
- beta-D-Glucose <=> beta-D-Glucose 6-phosphate. ATP + beta-D-Glucose <=> ADP + beta-D-Glucose 6-phosphate (R01600, EC 2.7.1.2). Catalysed by glucokinase: MYXE_40280.
- beta-D-Glucose <=> beta-D-Glucose 6-phosphate. Polyphosphate + beta-D-Glucose <=> Polyphosphate + beta-D-Glucose 6-phosphate (R02187, EC 2.7.1.63). Catalysed by polyphosphate glucokinase: ppgK.
- CTP <=> CMP. CTP + H2O <=> CMP + Diphosphate (R00515, EC 3.6.1.9, 3.6.1.-). Catalysed by nucleoside triphosphate diphosphatase: mazG; nucleoside triphosphate pyrophosphatase: MYXE_37360.
- Cytidine <=> Uridine. Cytidine + H2O <=> Uridine + Ammonia (R01878, EC 3.5.4.5). Catalysed by cytidine deaminase: cdd (MYXE_37870).
- CDP <=> CMP. ATP + CMP <=> ADP + CDP (R00512, EC 2.7.4.25). Catalysed by CMP/dCMP kinase: cmk (MYXE_26590).
- dCTP <=> dUTP. dCTP + H2O <=> dUTP + Ammonia (R02325, EC 3.5.4.13). Catalysed by dCTP deaminase: dcd (MYXE_44980).
- dUDP <=> dUMP. ATP + dUMP <=> ADP + dUDP (R02098, EC 2.7.4.9). Catalysed by dTMP kinase: tmk.
- D-Proline <=> 1-Pyrroline-2-carboxylate. D-Proline + Oxygen <=> 1-Pyrroline-2-carboxylate + Hydrogen peroxide (R02894, EC 1.4.3.3). Catalysed by D-amino-acid oxidase: aao.
- L-Serine <=> L-Cysteine. L-Serine + Hydrogen sulfide <=> L-Cysteine + H2O (R00891, EC 4.2.1.22). Catalysed by cystathionine beta-synthase: cbs.
- L-Serine <=> 5,10-Methylenetetrahydromethanopterin. L-Serine + 5,6,7,8-Tetrahydromethanopterin <=> 5,10-Methylenetetrahydromethanopterin + Glycine + H2O (R09099, EC 2.1.2.1). Catalysed by glycine hydroxymethyltransferase: glyA, glyA1.
- D-Glycerate <=> 2-Hydroxy-3-oxopropanoate. D-Glycerate + NAD+ <=> 2-Hydroxy-3-oxopropanoate + NADH + H+ (R01745, EC 1.1.1.60). Catalysed by 2-hydroxy-3-oxopropionate reductase: MYXE_05600, MYXE_10920.
- D-Glycerate <=> 2-Hydroxy-3-oxopropanoate. D-Glycerate + NADP+ <=> 2-Hydroxy-3-oxopropanoate + NADPH + H+ (R01747, EC 1.1.1.60). Catalysed by 2-hydroxy-3-oxopropionate reductase: MYXE_05600, MYXE_10920.
- Chitobiose <=> N-Acetyl-D-glucosamine. Chitobiose + H2O <=> 2 N-Acetyl-D-glucosamine (R00022, EC 3.2.1.52). Catalysed by beta-N-acetylhexosaminidase: MYXE_46230.
- Uroporphyrinogen I <=> Coproporphyrinogen I. Uroporphyrinogen I <=> Coproporphyrinogen I + 4 CO2 (R04972, EC 4.1.1.37). Catalysed by uroporphyrinogen decarboxylase: hemE.
- Protoporphyrin <=> Magnesium protoporphyrin. ATP + Protoporphyrin + Magnesium cation + H2O <=> ADP + Orthophosphate + Magnesium protoporphyrin + 2 H+ (R03877, EC 6.6.1.1). Catalysed by magnesium chelatase subunit D: MYXE_32410; magnesium chelatase subunit I: MYXE_12610.
- Heme <=> Heme O. Heme + H2O + trans,trans-Farnesyl diphosphate <=> Heme O + Diphosphate (R07411, EC 2.5.1.141). Catalysed by heme o synthase: ctaB_1 (MYXE_12160), ctaB_2 (MYXE_28800).
- Heme O <=> Heme A. Heme O + H2O + 2 Acceptor <=> Heme A + 2 Reduced acceptor (R07412, EC 1.17.99.9). Catalysed by heme a synthase: MYXE_28720.
- Hydroxyproline <=> L-1-Pyrroline-3-hydroxy-5-carboxylate. Hydroxyproline + NAD+ <=> L-1-Pyrroline-3-hydroxy-5-carboxylate + NADH + H+ (R03291, EC 1.5.1.2). Catalysed by pyrroline-5-carboxylate reductase: proC.
- Hydroxyproline <=> L-1-Pyrroline-3-hydroxy-5-carboxylate. Hydroxyproline + NADP+ <=> L-1-Pyrroline-3-hydroxy-5-carboxylate + NADPH + H+ (R03293, EC 1.5.1.2). Catalysed by pyrroline-5-carboxylate reductase: proC.
- UMP <=> UTP. UTP + H2O <=> UMP + Diphosphate (R00662, EC 3.6.1.9, 3.6.1.-). Catalysed by nucleoside triphosphate diphosphatase: mazG; nucleoside triphosphate pyrophosphatase: MYXE_37360.
- UMP <=> Uracil. UMP + Diphosphate <=> Uracil + 5-Phospho-alpha-D-ribose 1-diphosphate (R00966, EC 2.4.2.9). Catalysed by uracil phosphoribosyltransferase: upp (MYXE_37800); pyrimidine operon attenuation protein / uracil phosphoribosyltransferase: pyrR (MYXE_29320).
- Thiamin diphosphate <=> Thiamin monophosphate. Thiamin diphosphate + H2O <=> Thiamin monophosphate + Orthophosphate (R00615, EC 3.6.1.-). Catalysed by ribosome biogenesis GTPase / thiamine phosphate phosphatase: MYXE_36710.
- Thiamin diphosphate <=> Thiamin triphosphate. Thiamin diphosphate + ADP <=> Thiamin triphosphate + AMP (R11319, EC 2.7.4.3). Catalysed by adenylate kinase: adk.
- Inositol 1-phosphate <=> myo-Inositol. Inositol 1-phosphate + H2O <=> myo-Inositol + Orthophosphate (R01185, EC 3.1.3.25). Catalysed by myo-inositol-1(or 4)-monophosphatase: impA, suhB.
- 1-Phosphatidyl-D-myo-inositol <=> Phosphatidyl-myo-inositol monomannoside. GDP-D-mannose + 1-Phosphatidyl-D-myo-inositol <=> GDP + Phosphatidyl-myo-inositol monomannoside (R12038, EC 2.4.1.345). Catalysed by phosphatidyl-myo-inositol alpha-mannosyltransferase: pimA (MYXE_30060).
- Phosphatidyl-myo-inositol monomannoside <=> Triacylated phosphatidyl-myo-inositol monomannoside. Acyl-CoA + Phosphatidyl-myo-inositol monomannoside <=> CoA + Triacylated phosphatidyl-myo-inositol monomannoside (R12039, EC 2.3.1.265). Catalysed by phosphatidylinositol dimannoside acyltransferase: MYXE_30070.
- Triacylated phosphatidyl-myo-inositol monomannoside <=> Triacylated phosphatidyl-myo-inositol dimannoside. GDP-D-mannose + Triacylated phosphatidyl-myo-inositol monomannoside <=> GDP + Triacylated phosphatidyl-myo-inositol dimannoside (R12041, EC 2.4.1.346). Catalysed by phosphatidyl-myo-inositol dimannoside synthase: pimB (MYXE_21610).
- Phosphatidyl-myo-inositol monomannoside <=> Phosphatidyl-myo-inositol dimannoside. GDP-D-mannose + Phosphatidyl-myo-inositol monomannoside <=> GDP + Phosphatidyl-myo-inositol dimannoside (R12040, EC 2.4.1.346). Catalysed by phosphatidyl-myo-inositol dimannoside synthase: pimB.
- Phosphatidyl-myo-inositol dimannoside <=> Triacylated phosphatidyl-myo-inositol dimannoside. Acyl-CoA + Phosphatidyl-myo-inositol dimannoside <=> CoA + Triacylated phosphatidyl-myo-inositol dimannoside (R12042, EC 2.3.1.265). Catalysed by phosphatidylinositol dimannoside acyltransferase: MYXE_30070.
- 2-Polyprenyl-6-methoxy-1,4-benzoquinone <=> 2-Polyprenyl-3-methyl-6-methoxy-1,4-benzoquinone. 2-Polyprenyl-6-methoxy-1,4-benzoquinone + S-Adenosyl-L-methionine <=> 2-Polyprenyl-3-methyl-6-methoxy-1,4-benzoquinone + S-Adenosyl-L-homocysteine (R08774). Catalysed by demethylmenaquinone methyltransferase / 2-methoxy-6-polyprenyl-1,4-benzoquinol methylase: menG.
- Links Ubiquinol and Ubiquinone. 2 Ubiquinol + Oxygen + 4 H+ <=> 2 Ubiquinone + 2 H2O + 4 H+ (R11325, EC 7.1.1.7). Catalysed by cytochrome bd ubiquinol oxidase subunit I: MYXE_46290; cytochrome bd ubiquinol oxidase subunit II: cydB (MYXE_46280).
- L-Homocysteine <=> L-Methionine. S-Methyl-L-methionine + L-Homocysteine <=> 2 L-Methionine (R11063, EC 2.1.1.10). Catalysed by homocysteine S-methyltransferase: mmuM (MYXE_18070).
- meso-2,6-Diaminoheptanedioate <=> UDP-N-acetylmuramoyl-L-alanyl-gamma-D-glutamyl-meso-2,6-diaminopimelate. ATP + UDP-N-acetylmuramoyl-L-alanyl-D-glutamate + meso-2,6-Diaminoheptanedioate <=> ADP + Orthophosphate + UDP-N-acetylmuramoyl-L-alanyl-gamma-D-glutamyl-meso-2,6-diaminopimelate (R02788, EC 6.3.2.13). Catalysed by UDP-N-acetylmuramoyl-L-alanyl-D-glutamate--2,6-diaminopimelate ligase: murE (MYXE_21960).

The pathway described above: Metabolic pathways - Mycobacterium xenopi
KEGG pathway mxe01100
